One subsystem of SRR9205720.asm1 (Gibbons-Lab/2021_microbiome_course_data), a genome-scale metabolic model of an organism or community that the file does not name: 17 reactions and 29 genes.
The model file names no subsystems; reactions are grouped by the subsystem or pathway that their identifiers have in BiGG, VMH, KEGG or MetaCyc, so a group may be only a fragment of its pathway.

reaction | equation | compartment | EC | gene rule | PMID
3-sulfino-alanine transaminase (irreversible) | 3-Sulfino-L-alanine + 2-Oxoglutarate + H+ ⇌ 3-Sulfinopyruvate + L-Glutamate | cytosol | 2.6.1.1 | k141_41_154 or k141_59_6 | -
Alanyl aminopeptidase (cys-gly) | Cys Gly + H2O → L-Cysteine + Glycine | cytosol | 3.4.11.1, 3.4.11.2, 3.4.11.23, 3.4.13.-, 3.4.13.18 | k141_113_119 or k141_28_114 or k141_34_74 or (k141_19_54 and k141_69_249) | -
Cysteine Desulfhydrase | L-Cysteine + H2O → Hydrogen sulfide + Ammonium + Pyruvate | cytosol | 4.4.1.1, 4.4.1.28, 4.4.1.8 | k141_13_28 or k141_41_46 or k141_49_4 or k141_92_56 or k141_93_15 | -
Cysteine synthase | O-Acetyl-L-serine + Hydrogen sulfide → Acetate + L-Cysteine + H+ | cytosol | 2.5.1.47, 2.5.1.65 | k141_4_65 or k141_55_9 or k141_93_15 | -
Cysteine desulfurase | L-Cysteine ⇌ L-Alanine + Sulfur | cytosol | - | k141_62_71 | -
Cysteine transaminase | 2-Oxoglutarate + L-Cysteine → L-Glutamate + Mercaptopyruvate | cytosol | 2.6.1.1, 2.6.1.3 | k141_41_154 or k141_59_6 or k141_62_366 | -
Cysteine synthase | O-Acetyl-L-serine + Hydrogen sulfide → Acetate + L-Cysteine + H+ | cytosol | 2.5.1.47, 2.5.1.65 | k141_4_65 | -
ASPA2 | 3-Sulfino-L-alanine + 2-Oxoglutarate + H+ → 3-Sulfinopyruvate + L-Glutamate | cytosol | - | k141_59_6 | -
Sulfate adenyltransferase | ATP + GTP + H2O + Sulfate → Adenosine 5'-phosphosulfate + GDP + Phosphate + Diphosphate | cytosol | 2.7.7.4 | k141_24_74 and k141_24_75 | -
Adenylyl-sulfate kinase | Adenosine 5'-phosphosulfate + ATP → ADP + H+ + 3'-Phosphoadenylyl sulfate | cytosol | 2.7.1.25 | k141_24_73 or k141_24_75 or (k141_24_74 and k141_24_75) | -
Phosphoadenylyl-sulfate reductase (thioredoxin) | 3'-Phosphoadenylyl sulfate + Reduced thioredoxin → 2 H+ + Adenosine 3',5'-bisphosphate + Sulfite + Oxidized thioredoxin | cytosol | 1.8.4.8 | k141_93_120 or k141_93_218 or k141_99_19 | -
3',5'-bisphosphate nucleotidase | H2O + Adenosine 3',5'-bisphosphate → AMP + Phosphate | cytosol | 3.1.3.7, 3.1.3.97 | k141_24_71 | -
Sulfite reductase (NADPH2) | 5 H+ + 3 Nicotinamide adenine dinucleotide phosphate - reduced + Sulfite → 3 H2O + Hydrogen sulfide + 3 Nicotinamide adenine dinucleotide phosphate | cytosol | 1.8.1.2 | k141_34_129 or k141_42_3 | -
Serine O-acetyltransferase | Acetyl-CoA + L-Serine ⇌ O-Acetyl-L-serine + Coenzyme A | cytosol | 2.3.1.30 | k141_24_51 or k141_69_131 or k141_78_15 | -
Cysteine synthase  Thiosulfate | O-Acetyl-L-serine + Reduced thioredoxin + Thiosulfate → Acetate + L-Cysteine + H+ + Sulfite + Oxidized thioredoxin | cytosol | 2.5.1.47, 2.5.1.49, 4.2.99.8 | k141_4_65 or k141_93_15 | -
O-acetyl-L-serine sulfhydrylase | O-Acetyl-L-serine + Thiosulfate → Acetate + S-Sulfo-L-cysteine | cytosol | 2.5.1.47 | k141_104_4 or k141_4_65 | -
S-sulfo-L-cysteine sulfite lyase | 2 Reduced glutathione + S-Sulfo-L-cysteine → L-Cysteine + Oxidized glutathione + H+ + Sulfite | cytosol | - | - | -

Genes: k141_41_154, k141_59_6, k141_24_73, k141_24_75, k141_24_74, k141_4_65, k141_93_15, k141_113_119, k141_28_114, k141_34_74, k141_19_54, k141_69_249, k141_24_71, k141_13_28, k141_41_46, k141_49_4, k141_92_56, k141_62_71, k141_55_9, k141_62_366, k141_93_120, k141_93_218, k141_99_19, k141_24_51, k141_69_131, k141_78_15, k141_104_4, k141_34_129, k141_42_3

Subsystem: Cysteine Metabolism